blankName (saracardoso/Metabolic_Models): Pentose phosphate pathway
Organism: Homo sapiens
29 reactions and 29 genes.

- ribose-5-phosphate <=> ribulose-5-phosphate in the endoplasmic reticulum. MAR04351 (EC 5.3.1.6), encoded by RPIA. PMID 14690456, 14988808, 15234337, 2843500.
- ribose-1-phosphate <=> ribose-5-phosphate in the cytosol. MAR04354 (EC 5.4.2.2, 5.4.2.7), encoded by PGM1 or PGM2. PMID 14953458, 3023765, 5769188, 8050998.
- ATP + ribose-5-phosphate => AMP + H+ + PRPP in the cytosol. MAR04052 (EC 2.7.6.1), encoded by PRPS2 or PRPS1 or PRPS1L1. PMID 11101685, 7572345.
- ADP + H+ + ribose-5-phosphate <=> ATP + ribose in the cytosol. MAR04350 (EC 2.7.1.15), encoded by BABAM2 or RBKS. PMID 13295274, 17618002.
- H+ + NADH + ribose <=> NAD+ + ribitol in the cytosol. MAR04841 (EC 1.2.1.5), encoded by ALDH3B1 or ALDH3A1 or ALDH3B2 or ALDH1A3. PMID 15234337.
- ribose-5-phosphate <=> ribulose-5-phosphate in the cytosol. MAR04352 (EC 5.3.1.6), encoded by RPIA. PMID 14690456, 14988808, 15234337, 2843500.
- 2 ribulose-5-phosphate <=> 2 D-xylulose-5-phosphate in the cytosol. Ribulose 5-Phosphate 3-Epimerase (EC 5.1.3.1), encoded by RPE. PMID 4382012, 13575411.
- D-xylulose-5-phosphate + erythrose-4-phosphate <=> fructose-6-phosphate + GAP in the cytosol. MAR04404 (EC 2.2.1.1), encoded by TKTL1 or TKTL2 or TKT. PMID 234468, 2495942, 2843500, 3089282, 5141430, 7115375, 7154948, 9924800.
- GAP + sedoheptulose-7-phosphate <=> erythrose-4-phosphate + fructose-6-phosphate in the cytosol. MAR04565 (EC 2.2.1.2), encoded by TALDO1. PMID 8549825.
- 2-deoxy-D-ribose-5-phosphate <=> acetaldehyde + GAP in the cytosol. MAR04398 (EC 4.1.2.4), encoded by DERA. PMID 4989681, 9226884.
- D-xylulose-5-phosphate + ribose-5-phosphate <=> GAP + sedoheptulose-7-phosphate in the cytosol. MAR04501 (EC 2.2.1.1), encoded by TKTL1 or TKTL2 or TKT. PMID 13385248, 2495942.
- ADP + H+ + sedoheptulose-1,7-bisphosphate <=> ATP + sedoheptulose-7-phosphate in the cytosol. MAR04567 (EC 2.7.1.11), encoded by PFKP or PFKL or PFKM. PMID 4084320, 4272358.
- H+ + sedoheptulose-1,7-bisphosphate + UDP <=> sedoheptulose-7-phosphate + UTP in the cytosol. MAR04568 (EC 2.7.1.11), encoded by PFKP or PFKL or PFKM. PMID 11945275.
- D-xylulose-5-phosphate => ribulose-5-phosphate in the cytosol. MAR04477 (EC 5.1.3.1), encoded by RPE or RPEL1. PMID 15234337, 234468, 2843500. Closed in the default model.
- 2-deoxy-D-ribose-1-phosphate => 2-deoxy-D-ribose-5-phosphate in the cytosol. MAR04710 (EC 5.4.2.7), encoded by PGM2 or ST20. PMID 3023765. Closed in the default model.
- ATP + deoxyribose => 2-deoxy-D-ribose-5-phosphate + ADP + H+ in the cytosol. MAR08074 (EC 2.7.1.15), encoded by BABAM2 or RBKS.
- NAD+ + D-Arabitol <=> H+ + L-xylulose + NADH in the cytosol. L-Arabinitol 4-Dehydrogenase (EC 3.1.1.4), no gene assigned. PMID 16435225.
- H2O + Glycyl-Phenylalanine => glycine + phenylalanine in the cytosol. Hydrolysis of Glycylphenylalanine, no gene assigned. Closed in the default model.
- glucose-6-phosphate + NADP+ => glucono-1,5-lactone-6-phosphate + H+ + NADPH in the endoplasmic reticulum. MAR04304 (EC 1.1.1.49), encoded by G6PD. PMID 15774558, 16756494, 2753047, 4169027.
- glucono-1,5-lactone-6-phosphate + H2O => 6-phospho-D-gluconate + H+ in the endoplasmic reticulum. MAR04623 (EC 3.1.1.31), encoded by H6PD or PGLS. PMID 3858849, 3932573, 6852020, 971315.
- 6-phospho-D-gluconate + NADP+ => CO2 + NADPH + ribulose-5-phosphate in the endoplasmic reticulum. MAR04473 (EC 1.1.1.44), encoded by PGD. PMID 12398160, 1504088, 15558954, 16756494, 2753047, 3943305, 6212636, 7194116, 7225115, 7623792.
- glucono-1,5-lactone-6-phosphate + H+ + NADH <=> glucose-6-phosphate + NAD+ in the endoplasmic reticulum. MAR08653 (EC 3.1.1.31), encoded by H6PD or PGLS.
- glucono-1,5-lactone-6-phosphate + H+ + NADPH <=> glucose-6-phosphate + NADP+ in the cytosol. MAR04306 (EC 1.1.1.49), encoded by G6PD. PMID 15774558, 16756494, 2753047, 4169027.
- 3 glucose-6-phosphate + 3 NADP+ => 3 glucono-1,5-lactone-6-phosphate + 3 H+ + 3 NADPH in the cytosol. Glucose 6-Phosphate Dehydrogenase, encoded by G6PD. PMID 4382012, 13575411.
- glucono-1,5-lactone-6-phosphate + H2O => 6-phospho-D-gluconate + H+ in the cytosol. MAR04625 (EC 3.1.1.31), encoded by H6PD or PGLS. PMID 3858849, 3932573, 6852020, 971315. Closed in the default model.
- 6-phospho-D-gluconate + NADP+ => CO2 + NADPH + ribulose-5-phosphate in the cytosol. MAR04474 (EC 1.1.1.44), encoded by PGD. PMID 12398160, 1504088, 15558954, 16756494, 2753047, 3943305, 6212636, 7194116, 7225115, 7623792.
- 6-phospho-D-gluconate + ADP + H+ <=> ATP + D-gluconic acid in the cytosol. MAR04476 (EC 2.3.1.57), encoded by SAT1 or SAT2. PMID 10978316.
- 3 6-phospho-D-gluconate + 3 NADP+ => 3 CO2 + 3 NADPH + 3 ribulose-5-phosphate in the cytosol. Phosphogluconate Dehydrogenase (EC 1.1.1.44), encoded by PGD. PMID 4382012, 13575411.
- 3 glucono-1,5-lactone-6-phosphate + 3 H2O => 3 6-phospho-D-gluconate + 3 H+ in the cytosol. 6-Phosphogluconolactonase (EC 3.1.1.31), encoded by PGLS. PMID 4382012, 13575411.

Genes: PRPS2, PRPS1, PRPS1L1, G6PD, BABAM2, RBKS, RPIA, PGM1, PGM2, DERA, TKTL1, TKTL2, TKT, PGD, SAT1, SAT2, RPE, RPEL1, TALDO1, PFKP, PFKL, PFKM, H6PD, PGLS, ST20, ALDH3B1, ALDH3A1, ALDH3B2, ALDH1A3